# Metabolic pathways - Burkholderia thailandensis 2002721723 (part 10 of 10)
KEGG pathway btq01100
Organism: Burkholderia thailandensis 2002721723 (Prokaryotes > Bacteria > Betaproteobacteria > Burkholderia)
Projected from a reference pathway through KEGG orthologs, so not all of it need apply to this organism.

## Further reactions
UDP-N-acetylmuramoyl-L-alanyl-gamma-D-glutamyl-L-lysine <=> UDPMurNAc(oyl-L-Ala-D-gamma-Glu-L-Lys-D-Ala-D-Ala). ATP + UDP-N-acetylmuramoyl-L-alanyl-gamma-D-glutamyl-L-lysine + D-Alanyl-D-alanine <=> ADP + Orthophosphate + UDPMurNAc(oyl-L-Ala-D-gamma-Glu-L-Lys-D-Ala-D-Ala) (R04573, EC 6.3.2.10). Catalysed by UDP-N-acetylmuramoyl-tripeptide--D-alanyl-D-alanine ligase: murF.
UDPMurNAc(oyl-L-Ala-D-gamma-Glu-L-Lys-D-Ala-D-Ala) <=> MurAc(oyl-L-Ala-D-gamma-Glu-L-Lys-D-Ala-D-Ala)-diphospho-undecaprenol. UDPMurNAc(oyl-L-Ala-D-gamma-Glu-L-Lys-D-Ala-D-Ala) + di-trans,poly-cis-Undecaprenyl phosphate <=> UMP + MurAc(oyl-L-Ala-D-gamma-Glu-L-Lys-D-Ala-D-Ala)-diphospho-undecaprenol (R05629, EC 2.7.8.13). Catalysed by phospho-N-acetylmuramoyl-pentapeptide-transferase: mraY.
MurAc(oyl-L-Ala-D-gamma-Glu-L-Lys-D-Ala-D-Ala)-diphospho-undecaprenol <=> Undecaprenyl-diphospho-N-acetylmuramoyl-(N-acetylglucosamine)-L-alanyl-gamma-D-glutamyl-L-lysyl-D-alanyl-D-alanine. MurAc(oyl-L-Ala-D-gamma-Glu-L-Lys-D-Ala-D-Ala)-diphospho-undecaprenol + UDP-N-acetyl-alpha-D-glucosamine <=> Undecaprenyl-diphospho-N-acetylmuramoyl-(N-acetylglucosamine)-L-alanyl-gamma-D-glutamyl-L-lysyl-D-alanyl-D-alanine + UDP (R05662, EC 2.4.1.227). Catalysed by UDP-N-acetylglucosamine--N-acetylmuramyl-(pentapeptide) pyrophosphoryl-undecaprenol N-acetylglucosamine transferase: murG.
XTP <=> Xanthosine 5'-phosphate. XTP + H2O <=> Xanthosine 5'-phosphate + Diphosphate (R02720, EC 3.6.1.66). Catalysed by XTP/dITP diphosphohydrolase: rdgB.
D-Sorbitol <=> L-Sorbose. D-Sorbitol + FAD <=> FADH2 + L-Sorbose (R02925, EC 1.1.99.21). Catalysed by D-sorbitol/glycerol dehydrogenase (acceptor) large subunit: polS.
Pantetheine <=> Pantetheine 4'-phosphate. ATP + Pantetheine <=> ADP + Pantetheine 4'-phosphate (R02971, EC 2.7.1.33). Catalysed by type III pantothenate kinase: coaX.
UDP-N-acetylmuramoyl-L-alanine <=> UDP-N-acetylmuramate. ATP + UDP-N-acetylmuramate + L-Alanine <=> ADP + Orthophosphate + UDP-N-acetylmuramoyl-L-alanine (R03193, EC 6.3.2.8). Catalysed by UDP-N-acetylmuramate--alanine ligase: murC (BTQ_2809).
4-Trimethylammoniobutanal <=> 4-Trimethylammoniobutanoate. 4-Trimethylammoniobutanal + NAD+ + H2O <=> 4-Trimethylammoniobutanoate + NADH + H+ (R03283, EC 1.2.1.3). Catalysed by aldehyde dehydrogenase (NAD+): BTQ_1648, BTQ_894.
3-Hydroxyphenylacetate <=> 3,4-Dihydroxyphenylacetate. 3-Hydroxyphenylacetate + Oxygen + NADH + H+ <=> 3,4-Dihydroxyphenylacetate + NAD+ + H2O (R03299, EC 1.14.14.9). Catalysed by flavin reductase (NADH): hpaC.
2-Carboxy-2,5-dihydro-5-oxofuran-2-acetate <=> 3-Carboxy-cis,cis-muconate (R03307, EC 5.5.1.2). Catalysed by 3-carboxy-cis,cis-muconate cycloisomerase: pcaB (BTQ_3337).
3-Carboxy-cis,cis-muconate <=> 3,4-Dihydroxybenzoate. 3,4-Dihydroxybenzoate + Oxygen <=> 3-Carboxy-cis,cis-muconate (R01631, EC 1.13.11.3). Catalysed by protocatechuate 3,4-dioxygenase, alpha subunit: pcaG (BTQ_4406); protocatechuate 3,4-dioxygenase, beta subunit: pcaH (BTQ_4407).
2-Carboxy-2,5-dihydro-5-oxofuran-2-acetate <=> 2-Oxo-2,3-dihydrofuran-5-acetate. 2-Carboxy-2,5-dihydro-5-oxofuran-2-acetate <=> 2-Oxo-2,3-dihydrofuran-5-acetate + CO2 (R03470, EC 4.1.1.44). Catalysed by 4-carboxymuconolactone decarboxylase: BTQ_1709, BTQ_3266, pcaC (BTQ_3339), BTQ_4745.
2',3'-Cyclic AMP <=> 3'-AMP. 2',3'-Cyclic AMP + H2O <=> 3'-AMP (R03537, EC 3.1.4.16). Catalysed by 2',3'-cyclic-nucleotide 2'-phosphodiesterase / 3'-nucleotidase: cpdB (BTQ_394).
3'-AMP <=> Adenosine. 3'-AMP + H2O <=> Adenosine + Orthophosphate (R01562, EC 3.1.3.6). Catalysed by 2',3'-cyclic-nucleotide 2'-phosphodiesterase / 3'-nucleotidase: cpdB; 5'/3'-nucleotidase: surE.
2',3'-Cyclic UMP <=> 3'-UMP. 2',3'-Cyclic UMP + H2O <=> 3'-UMP (R03538, EC 3.1.4.16). Catalysed by 2',3'-cyclic-nucleotide 2'-phosphodiesterase / 3'-nucleotidase: cpdB.
3'-UMP <=> Uridine. 3'-UMP + H2O <=> Uridine + Orthophosphate (R01877, EC 3.1.3.6). Catalysed by 2',3'-cyclic-nucleotide 2'-phosphodiesterase / 3'-nucleotidase: cpdB; 5'/3'-nucleotidase: surE.
Cyanate <=> Carbamate. Cyanate + H+ + HCO3- <=> CO2 + Carbamate (R03546, EC 4.2.1.104). Catalysed by cyanate lyase: cynS (BTQ_2733).
Carbamate <=> Carbamoyl phosphate. ATP + Carbamate <=> ADP + Carbamoyl phosphate (R01395, EC 6.3.5.5). Catalysed by carbamoyl-phosphate synthase large subunit: carB; carbamoyl-phosphate synthase small subunit: carA.
L-Selenocysteine <=> L-Alanine + Hydrogen selenide. L-Selenocysteine + Reduced acceptor <=> Hydrogen selenide + L-Alanine + Acceptor (R03599, EC 4.4.1.16). Catalysed by cysteine desulfurase / selenocysteine lyase: sufS (BTQ_2121).
Hydrogen selenide <=> Selenophosphoric acid. ATP + Hydrogen selenide + H2O <=> AMP + Selenophosphoric acid + Orthophosphate (R03595, EC 2.7.9.3). Catalysed by selenide, water dikinase: selD (BTQ_5397).
Selenophosphoric acid <=> L-Selenocysteinyl-tRNA(Sec). L-Seryl-tRNA(Sec) + Selenophosphoric acid <=> L-Selenocysteinyl-tRNA(Sec) + Orthophosphate (R08219, EC 2.9.1.1). Catalysed by L-seryl-tRNA(Ser) seleniumtransferase: selA (BTQ_4003).
Glutaminyl-tRNA <=> L-Glutamine. ATP + L-Glutamine + tRNA(Gln) <=> AMP + Diphosphate + Glutaminyl-tRNA (R03652, EC 6.1.1.18). Catalysed by glutaminyl-tRNA synthetase: glnS (BTQ_1359).
5,6-Dihydroxyindole <=> Indole-5,6-quinone. 2 5,6-Dihydroxyindole + Oxygen <=> 2 Indole-5,6-quinone + 2 H2O (R04884, EC 1.14.18.1). Catalysed by tyrosinase: melO.
Phylloquinone <=> Phylloquinol. Phylloquinone + NADH + H+ <=> Phylloquinol + NAD+ (R03816, EC 1.6.5.2). Catalysed by NAD(P)H dehydrogenase (quinone): wrbA, BTQ_3050.
Glutaminyl-tRNA <=> L-Glutamyl-tRNA(Gln). Glutaminyl-tRNA + L-Glutamate + Orthophosphate + ADP <=> L-Glutamyl-tRNA(Gln) + L-Glutamine + ATP + H2O (R03905, EC 6.3.5.7). Catalysed by aspartyl-tRNA(Asn)/glutamyl-tRNA(Gln) amidotransferase subunit A: gatA (BTQ_174), BTQ_2304; aspartyl-tRNA(Asn)/glutamyl-tRNA(Gln) amidotransferase subunit B: gatB (BTQ_175); aspartyl-tRNA(Asn)/glutamyl-tRNA(Gln) amidotransferase subunit C: gatC (BTQ_173).
2',3'-Cyclic CMP <=> 3'-CMP. 2',3'-Cyclic CMP + H2O <=> 3'-CMP (R03929, EC 3.1.4.16). Catalysed by 2',3'-cyclic-nucleotide 2'-phosphodiesterase / 3'-nucleotidase: cpdB.
3'-CMP <=> Cytidine. 3'-CMP + H2O <=> Cytidine + Orthophosphate (R02370, EC 3.1.3.6). Catalysed by 2',3'-cyclic-nucleotide 2'-phosphodiesterase / 3'-nucleotidase: cpdB; 5'/3'-nucleotidase: surE.
3-Hydroxyisovaleryl-CoA <=> 3-Methylcrotonyl-CoA. 3-Hydroxyisovaleryl-CoA <=> 3-Methylcrotonyl-CoA + H2O (R04137, EC 4.2.1.17). Catalysed by enoyl-CoA hydratase: BTQ_2834; 3-hydroxyacyl-CoA dehydrogenase / enoyl-CoA hydratase / 3-hydroxybutyryl-CoA epimerase: BTQ_81.
2-Aminoethylphosphonate <=> Phosphonoacetaldehyde. 2-Aminoethylphosphonate + Pyruvate <=> Phosphonoacetaldehyde + L-Alanine (R04152, EC 2.6.1.37). Catalysed by 2-aminoethylphosphonate-pyruvate transaminase: BTQ_5192, phnW (BTQ_5335).
Globoside <=> alpha-D-Galactosyl-(1->4)-beta-D-galactosyl-(1->4)-beta-D-glucosyl-(1<->1)-ceramide. alpha-D-Galactosyl-(1->4)-beta-D-galactosyl-(1->4)-beta-D-glucosyl-(1<->1)-ceramide + N-Acetyl-D-galactosamine <=> Globoside + H2O (R04184, EC 3.2.1.52). Catalysed by hexosaminidase: chb.
(2S,3S)-3-Hydroxy-2-methylbutanoyl-CoA <=> 2-Methylacetoacetyl-CoA. (2S,3S)-3-Hydroxy-2-methylbutanoyl-CoA + NAD+ <=> 2-Methylacetoacetyl-CoA + NADH + H+ (R04203, EC 1.1.1.35). Catalysed by 3-hydroxyacyl-CoA dehydrogenase / enoyl-CoA hydratase / 3-hydroxybutyryl-CoA epimerase: BTQ_81.
(2S,3S)-3-Hydroxy-2-methylbutanoyl-CoA <=> 2-Methylbut-2-enoyl-CoA. (2S,3S)-3-Hydroxy-2-methylbutanoyl-CoA <=> 2-Methylbut-2-enoyl-CoA + H2O (R04204, EC 4.2.1.17). Catalysed by enoyl-CoA hydratase: BTQ_2834; 3-hydroxyacyl-CoA dehydrogenase / enoyl-CoA hydratase / 3-hydroxybutyryl-CoA epimerase: BTQ_81.
2-Methylbut-2-enoyl-CoA <=> (S)-2-Methylbutanoyl-CoA. (S)-2-Methylbutanoyl-CoA + Acceptor <=> 2-Methylbut-2-enoyl-CoA + Reduced acceptor (R03172, EC 1.3.8.7). Catalysed by acyl-CoA dehydrogenase: BTQ_1107, BTQ_1558, BTQ_3586, BTQ_3600, BTQ_3813, BTQ_553.
O-1-Alk-1-enyl-2-acyl-sn-glycero-3-phosphoethanolamine <=> 1-Alkenyl-2-acylglycerol. O-1-Alk-1-enyl-2-acyl-sn-glycero-3-phosphoethanolamine + H2O <=> 1-Alkenyl-2-acylglycerol + Ethanolamine phosphate (R07381, EC 3.1.4.3). Catalysed by phospholipase C: BTQ_2153, BTQ_3371, BTQ_339, BTQ_4394, BTQ_4926.
N-Acetyl-D-galactosaminyl-(N-acetylneuraminyl)-D-galactosyl-D-glucosylceramide <=> GM3. N-Acetyl-D-galactosaminyl-(N-acetylneuraminyl)-D-galactosyl-D-glucosylceramide + H2O <=> GM3 + N-Acetyl-D-galactosamine (R04586, EC 3.2.1.52). Catalysed by hexosaminidase: chb.
3-(3-Hydroxyphenyl)propanoic acid <=> 3-(2,3-Dihydroxyphenyl)propanoate. 3-(3-Hydroxyphenyl)propanoic acid + Oxygen + NADH + H+ <=> 3-(2,3-Dihydroxyphenyl)propanoate + H2O + NAD+ (R06786, EC 1.14.13.127). Catalysed by 3-(3-hydroxy-phenyl)propionate hydroxylase: BTQ_2538.
Phenylpropanoate <=> cis-3-(Carboxy-ethyl)-3,5-cyclo-hexadiene-1,2-diol. Phenylpropanoate + Oxygen + NADH + H+ <=> cis-3-(Carboxy-ethyl)-3,5-cyclo-hexadiene-1,2-diol + NAD+ (R06782, EC 1.14.12.19). Catalysed by 3-phenylpropionate/trans-cinnamate dioxygenase ferredoxin reductase component: BTQ_4778; 3-phenylpropionate/trans-cinnamate dioxygenase ferredoxin component: BTQ_4790.
5-Hydroxyindoleacetaldehyde <=> 5-Hydroxyindoleacetate. 5-Hydroxyindoleacetaldehyde + NAD+ + H2O <=> 5-Hydroxyindoleacetate + H+ + NADH (R04903, EC 1.2.1.3). Catalysed by aldehyde dehydrogenase (NAD+): BTQ_1648, BTQ_894.
L-Selenocystathionine <=> Selenohomocysteine. L-Selenocystathionine + H2O <=> Selenohomocysteine + Ammonia + Pyruvate (R04941, EC 4.4.1.13). Catalysed by cysteine-S-conjugate beta-lyase: metC.
Selenohomocysteine <=> L-Selenomethionine. Selenohomocysteine + 5-Methyltetrahydropteroyltri-L-glutamate <=> L-Selenomethionine + Tetrahydropteroyltri-L-glutamate (R09365, EC 2.1.1.13, 2.1.1.14). Catalysed by 5-methyltetrahydrofolate--homocysteine methyltransferase: metH, BTQ_380; 5-methyltetrahydropteroyltriglutamate--homocysteine methyltransferase: metE.
L-Selenomethionine <=> Methaneselenol. L-Selenomethionine + H2O <=> Methaneselenol + Ammonia + 2-Oxobutanoate (R04770, EC 4.4.1.11). Catalysed by methionine-gamma-lyase: BTQ_4771.
L-Selenomethionine <=> Selenomethionyl-tRNA(Met). ATP + L-Selenomethionine + tRNA(Met) <=> AMP + Diphosphate + Selenomethionyl-tRNA(Met) (R04773, EC 6.1.1.10). Catalysed by methionyl-tRNA synthetase: metG (BTQ_873).
GA2 <=> Lactosylceramide. GA2 + H2O <=> Lactosylceramide + N-Acetyl-D-galactosamine (R03492, EC 3.2.1.52). Catalysed by hexosaminidase: chb.
2',3'-Cyclic GMP <=> Guanosine 3'-phosphate. 2',3'-Cyclic GMP + H2O <=> Guanosine 3'-phosphate (R05135, EC 3.1.4.16). Catalysed by 2',3'-cyclic-nucleotide 2'-phosphodiesterase / 3'-nucleotidase: cpdB.
Guanosine 3'-phosphate <=> Guanosine. Guanosine 3'-phosphate + H2O <=> Guanosine + Orthophosphate (R02148, EC 3.1.3.6). Catalysed by 2',3'-cyclic-nucleotide 2'-phosphodiesterase / 3'-nucleotidase: cpdB; 5'/3'-nucleotidase: surE.
trans-3-Chloroacrylic acid <=> trans-3-Chloroallyl aldehyde. trans-3-Chloroallyl aldehyde + H2O <=> trans-3-Chloroacrylic acid + 2 H+ (R05237, EC 1.2.1.3). Catalysed by aldehyde dehydrogenase (NAD+): BTQ_1648, BTQ_894.
trans-3-Chloroallyl aldehyde <=> trans-3-Chloro-2-propene-1-ol. trans-3-Chloro-2-propene-1-ol + NAD+ <=> trans-3-Chloroallyl aldehyde + NADH + H+ (R05233, EC 1.1.1.1). Catalysed by S-(hydroxymethyl)glutathione dehydrogenase / alcohol dehydrogenase: BTQ_704; alcohol dehydrogenase, propanol-preferring: BTQ_3721, BTQ_3752; alcohol dehydrogenase: BTQ_1582.
cis-3-Chloroacrylic acid <=> cis-3-Chloroallyl aldehyde. cis-3-Chloroallyl aldehyde + H2O <=> cis-3-Chloroacrylic acid + 2 H+ (R05238, EC 1.2.1.3). Catalysed by aldehyde dehydrogenase (NAD+): BTQ_1648, BTQ_894.
cis-3-Chloroallyl aldehyde <=> cis-3-Chloro-2-propene-1-ol. cis-3-Chloro-2-propene-1-ol + NAD+ <=> cis-3-Chloroallyl aldehyde + NADH + H+ (R05234, EC 1.1.1.1). Catalysed by S-(hydroxymethyl)glutathione dehydrogenase / alcohol dehydrogenase: BTQ_704; alcohol dehydrogenase, propanol-preferring: BTQ_3721, BTQ_3752; alcohol dehydrogenase: BTQ_1582.
Chloroacetic acid <=> Chloroacetaldehyde. Chloroacetaldehyde + NAD+ + H2O <=> Chloroacetic acid + NADH + H+ (R05286, EC 1.2.1.3). Catalysed by aldehyde dehydrogenase (NAD+): BTQ_1648, BTQ_894.
Chloroacetic acid <=> Glycolate. Chloroacetic acid + H2O <=> Glycolate + Hydrochloric acid (R05287, EC 3.8.1.2, 3.8.1.3). Catalysed by 2-haloacid dehalogenase: dehII (BTQ_1915), BTQ_2862, dehII (BTQ_3799); haloacetate dehalogenase: BTQ_330.
cis-2-Chloro-4-carboxymethylenebut-2-en-1,4-olide <=> 2-Chloromaleylacetate. cis-2-Chloro-4-carboxymethylenebut-2-en-1,4-olide + H2O <=> 2-Chloromaleylacetate (R05511, EC 3.1.1.45). Catalysed by carboxymethylenebutenolidase: BTQ_3099, BTQ_3902.
Biuret <=> Urea-1-carboxylate. Biuret + H2O <=> Urea-1-carboxylate + Ammonia (R05563, EC 3.5.1.84). Catalysed by biuret amidohydrolase: BTQ_3760.
D-Arabitol <=> D-Xylulose. D-Arabitol + NAD+ <=> D-Xylulose + NADH + H+ (R05604, EC 1.1.1.11). Catalysed by D-arabinitol 4-dehydrogenase: BTQ_721.
D-Galactarate <=> 5-Dehydro-4-deoxy-D-glucarate. D-Galactarate <=> 5-Dehydro-4-deoxy-D-glucarate + H2O (R05608, EC 4.2.1.42). Catalysed by galactarate dehydratase: garD (BTQ_215).
L-Allothreonine <=> Glycine. L-Allothreonine <=> Glycine + Acetaldehyde (R06171, EC 4.1.2.48). Catalysed by threonine aldolase: ltaE.
(R,R)-Tartaric acid <=> 2-Hydroxy-3-oxosuccinate. (R,R)-Tartaric acid + NAD+ <=> 2-Hydroxy-3-oxosuccinate + NADH + H+ (R06180, EC 1.1.1.93). Catalysed by tartrate dehydrogenase/decarboxylase / D-malate dehydrogenase: BTQ_3302.
15(S)-HPETE <=> Arachidonate. Arachidonate + Oxygen <=> 15(S)-HPETE (R01593, EC 1.13.11.33). Catalysed by arachidonate 15-lipoxygenase: lox (BTQ_1567).
2-Fluorobenzoate <=> 2-Fluorocyclohexadiene-cis,cis-1,2-diol-1-carboxylate. 2-Fluorobenzoate + NADH + H+ + Oxygen <=> 2-Fluorocyclohexadiene-cis,cis-1,2-diol-1-carboxylate + NAD+ (R08100, EC 1.14.12.10). Catalysed by benzoate/toluate 1,2-dioxygenase subunit alpha: benA; benzoate/toluate 1,2-dioxygenase subunit beta: benB; benzoate/toluate 1,2-dioxygenase reductase component: benC.
3-Fluorobenzoate <=> 5-Fluorocyclohexadiene-cis,cis-1,2-diol-1-carboxylate. 3-Fluorobenzoate + NADH + H+ + Oxygen <=> 5-Fluorocyclohexadiene-cis,cis-1,2-diol-1-carboxylate + NAD+ (R08109, EC 1.14.12.10). Catalysed by benzoate/toluate 1,2-dioxygenase subunit alpha: benA; benzoate/toluate 1,2-dioxygenase subunit beta: benB; benzoate/toluate 1,2-dioxygenase reductase component: benC.
5-Fluorocyclohexadiene-cis,cis-1,2-diol-1-carboxylate <=> 4-Fluorocatechol. 5-Fluorocyclohexadiene-cis,cis-1,2-diol-1-carboxylate + NAD+ <=> 4-Fluorocatechol + NADH + CO2 + H+ (R08112, EC 1.3.1.25). Catalysed by dihydroxycyclohexadiene carboxylate dehydrogenase: BTQ_3763.
4-Fluorocatechol <=> 3-Fluoro-cis,cis-muconate. 4-Fluorocatechol + Oxygen <=> 3-Fluoro-cis,cis-muconate (R08115, EC 1.13.11.1). Catalysed by catechol 1,2-dioxygenase: catA.
3-Fluoro-cis,cis-muconate <=> 4-Fluoromuconolactone (R08116, EC 5.5.1.1). Catalysed by muconate cycloisomerase: catB.
4-Fluoromuconolactone <=> 2-Maleylacetate. 4-Fluoromuconolactone + H2O <=> 2-Maleylacetate + Hydrofluoric acid (R08121, EC 3.1.1.45). Catalysed by carboxymethylenebutenolidase: BTQ_3099, BTQ_3902.
4-Fluorobenzoate <=> 4-Fluorocyclohexadiene-cis,cis-1,2-diol-1-carboxylate. 4-Fluorobenzoate + NADH + H+ + Oxygen <=> 4-Fluorocyclohexadiene-cis,cis-1,2-diol-1-carboxylate + NAD+ (R08110, EC 1.14.12.10). Catalysed by benzoate/toluate 1,2-dioxygenase subunit alpha: benA; benzoate/toluate 1,2-dioxygenase subunit beta: benB; benzoate/toluate 1,2-dioxygenase reductase component: benC.
4-Fluorocyclohexadiene-cis,cis-1,2-diol-1-carboxylate <=> 4-Fluorocatechol. 4-Fluorocyclohexadiene-cis,cis-1,2-diol-1-carboxylate + NAD+ <=> 4-Fluorocatechol + NADH + CO2 + H+ (R08113, EC 1.3.1.25). Catalysed by dihydroxycyclohexadiene carboxylate dehydrogenase: BTQ_3763.
FADH2 <=> FAD. FADH2 + NAD+ <=> FAD + NADH + H+ (R09748, EC 1.5.1.36). Catalysed by flavin reductase (NADH): hpaC.
Reduced riboflavin <=> Riboflavin. Reduced riboflavin + NAD+ <=> Riboflavin + NADH + H+ (R09750, EC 1.5.1.36). Catalysed by flavin reductase (NADH): hpaC.
1D-chiro-Inositol <=> 1-Keto-D-chiro-inositol. 1D-chiro-Inositol + NAD+ <=> 1-Keto-D-chiro-inositol + NADH + H+ (R09951, EC 1.1.1.369). Catalysed by myo-inositol 2-dehydrogenase / D-chiro-inositol 1-dehydrogenase: idhA, BTQ_1383.
scyllo-Inositol <=> 2,4,6/3,5-Pentahydroxycyclohexanone. scyllo-Inositol + NADP+ <=> 2,4,6/3,5-Pentahydroxycyclohexanone + NADPH + H+ (R09954, EC 1.1.1.-). Catalysed by scyllo-inositol 2-dehydrogenase (NADP+): BTQ_1507.
Linamarin <=> Acetone cyanohydrin. Linamarin + H2O <=> Acetone cyanohydrin + beta-D-Glucose (R10040, EC 3.2.1.21). Catalysed by beta-glucosidase: BTQ_4012.
2-Dehydro-3-deoxy-L-fuconate <=> 2,4-Diketo-3-deoxy-L-fuconate. 2-Dehydro-3-deoxy-L-fuconate + NAD+ <=> 2,4-Diketo-3-deoxy-L-fuconate + NADH + H+ (R10690, EC 1.1.1.434). Catalysed by 2-dehydro-3-deoxy-L-fuconate 4-dehydrogenase: BTQ_4891.
Propan-2-ol <=> Acetone. Propan-2-ol + NAD+ <=> Acetone + NADH + H+ (R10703, EC 1.1.1.-). Catalysed by alcohol dehydrogenase: BTQ_4852.
L-Allothreonine <=> L-2-Amino-3-oxobutanoic acid. L-Allothreonine + NADP+ <=> L-2-Amino-3-oxobutanoic acid + NADPH + H+ (R10851, EC 1.1.1.381). Catalysed by 3-hydroxy acid dehydrogenase / malonic semialdehyde reductase: ydfG.
(S)-2-Aminobutanoate <=> 2-Oxobutanoate. (S)-2-Aminobutanoate + 2-Oxoglutarate <=> 2-Oxobutanoate + L-Glutamate (R10991, EC 2.6.1.42). Catalysed by branched-chain amino acid aminotransferase: ilvE.
(S)-2-Aminobutanoate <=> gamma-L-Glutamyl-L-2-aminobutyrate. ATP + L-Glutamate + (S)-2-Aminobutanoate <=> ADP + Orthophosphate + gamma-L-Glutamyl-L-2-aminobutyrate (R10993, EC 6.3.2.2). Catalysed by glutamate---cysteine ligase: gshA.
gamma-L-Glutamyl-L-2-aminobutyrate <=> Ophthalmate. ATP + gamma-L-Glutamyl-L-2-aminobutyrate + Glycine <=> ADP + Orthophosphate + Ophthalmate (R10994, EC 6.3.2.3). Catalysed by glutathione synthase: gshB.
H. pylori KDO2-lipid IVA <=> Stearoyl-KDO2-lipid IVA. Octadecanoyl-[acyl-carrier protein] + H. pylori KDO2-lipid IVA <=> Stearoyl-KDO2-lipid IVA + Acyl-carrier protein (R12193, EC 2.3.1.-). Catalysed by Kdo2-lipid IVA lauroyltransferase/acyltransferase: BTQ_198.
Acyl-[acyl-carrier protein] <=> Acyl phosphate. Acyl-[acyl-carrier protein] + Orthophosphate <=> Acyl phosphate + Acyl-carrier protein (R12240, EC 2.3.1.274). Catalysed by phosphate acyltransferase: plsX (BTQ_2205).
Daidzin <=> Daidzein. Daidzin + H2O <=> Daidzein + beta-D-Glucose (R13051, EC 3.2.1.21). Catalysed by beta-glucosidase: BTQ_4012.
beta-L-Fucopyranose <=> L-Fucono-1,5-lactone. beta-L-Fucopyranose + NADP+ <=> L-Fucono-1,5-lactone + NADPH + H+ (R13105, EC 1.1.1.435). Catalysed by L-fucose dehydrogenase: BTQ_4889.
Acyl-[acyl-carrier protein] + Malonyl-[acyl-carrier protein] <=> 3-Oxoacyl-[acyl-carrier protein] + CO2 + Acyl-carrier protein (R02768, EC 2.3.1.179). Catalysed by 3-oxoacyl-[acyl-carrier-protein] synthase II: fabF.

## Other genes on the map
BTQ_4906: cytochrome C and Quinol oxidase polypeptide I family protein [K00404; EC 7.1.1.9]
BTQ_4907: cytochrome c family protein [K00405]
petA (BTQ_2912): ubiquinol-cytochrome c reductase, iron-sulfur subunit [K00411; EC 7.1.1.8]
BTQ_2910: cytochrome C1 family protein [K00413]
BTQ_1609: cyd operon protein YbgT [K00424; EC 7.1.1.7]
BTQ_474: cyd operon protein YbgT [K00424; EC 7.1.1.7]
BTQ_3573: fatty acid desaturase family protein [K00507; EC 1.14.19.1]
BTQ_3576: fatty acid desaturase family protein [K00507; EC 1.14.19.1]
BTQ_795: fatty acid desaturase family protein [K00507; EC 1.14.19.1]
BTQ_4595: HAD ATPase, P-type, IC family protein [K01535; EC 7.1.2.1]
atpB (BTQ_3250): ATP synthase F0, A subunit [K02108]
BTQ_3716: ATP synthase A chain family protein [K02108]
atpF (BTQ_3248): ATP synthase F0, B subunit [K02109]
BTQ_3718: ATP synthase delta (OSCP) subunit [K02109]
atpE (BTQ_3249): ATP synthase F0, C subunit [K02110]
atpE (BTQ_3717): ATP synthase F0, C subunit [K02110]
atpA (BTQ_3246): ATP synthase F1, alpha subunit [K02111; EC 7.1.2.2, 7.2.2.1]
atpA (BTQ_3719): ATP synthase F1, alpha subunit [K02111; EC 7.1.2.2, 7.2.2.1]
atpD (BTQ_3244): ATP synthase F1, beta subunit [K02112; EC 7.1.2.2, 7.2.2.1]
atpD (BTQ_3712): ATP synthase F1, beta subunit [K02112; EC 7.1.2.2, 7.2.2.1]
atpH (BTQ_3247): ATP synthase F1, delta subunit [K02113]
atpC (BTQ_3243): ATP synthase F1, epsilon subunit [K02114]
BTQ_3713: ATP synthase, Delta/Epsilon chain, beta-sandwich domain protein [K02114]
atpG (BTQ_3245): ATP synthase F1, gamma subunit [K02115]
BTQ_3720: ATP synthase family protein [K02115]
BTQ_449: cytochrome c oxidase assembly CtaG/Cox11 family protein [K02258]
BTQ_1142: cytochrome C and Quinol oxidase polypeptide I family protein [K02274; EC 7.1.1.9]
ctaD (BTQ_448): cytochrome c oxidase, subunit I [K02274; EC 7.1.1.9]
BTQ_1141: cytochrome C oxidase subunit II, periplasmic domain protein [K02275; EC 7.1.1.9]
BTQ_1743: cytochrome C oxidase subunit II, periplasmic domain protein [K02275; EC 7.1.1.9]
coxB (BTQ_447): cytochrome c oxidase, subunit II [K02275; EC 7.1.1.9]
BTQ_451: cytochrome c oxidase subunit III family protein [K02276; EC 7.1.1.9]
cyoC (BTQ_2129): cytochrome o ubiquinol oxidase, subunit III [K02299]
cyoC (BTQ_3773): cytochrome o ubiquinol oxidase, subunit III [K02299]
cyoD (BTQ_2130): cytochrome o ubiquinol oxidase subunit IV [K02300]
cyoD (BTQ_3774): cytochrome o ubiquinol oxidase subunit IV [K02300]
rfaC (BTQ_2346): lipopolysaccharide heptosyltransferase I [K02841; EC 2.4.99.23]
rfaC (BTQ_2432): lipopolysaccharide heptosyltransferase I [K02841; EC 2.4.99.23]
rfaF (BTQ_676): lipopolysaccharide heptosyltransferase II [K02843; EC 2.4.99.24]
rfaQ (BTQ_1012): putative lipopolysaccharide heptosyltransferase III [K02849; EC 2.4.99.25]
BTQ_2816: penicillin binding transpeptidase domain protein [K03587; EC 3.4.16.4]
BTQ_4481: penicillin binding transpeptidase domain protein [K03587; EC 3.4.16.4]
mtgA (BTQ_2758): monofunctional biosynthetic peptidoglycan transglycosylase [K03814; EC 2.4.99.28]
BTQ_3900: pyridine nucleotide-disulfide oxidoreductase family protein [K03885; EC 1.6.5.9]
BTQ_1828: penicillin-binding, 1A family protein [K05366; EC 2.4.99.28, 3.4.16.4]
BTQ_2963: penicillin-binding, 1A family protein [K05366; EC 2.4.99.28, 3.4.16.4]
BTQ_5429: penicillin-binding, 1A family protein [K05366; EC 2.4.99.28, 3.4.16.4]
BTQ_5611: penicillin binding transpeptidase domain protein [K05366; EC 2.4.99.28, 3.4.16.4]
pbpC (BTQ_4871): penicillin-binding protein 1C [K05367; EC 2.4.99.28]
mrdA (BTQ_169): penicillin-binding protein 2 [K05515; EC 3.4.16.4]
BTQ_402: D-alanyl-D-alanine carboxypeptidase family protein [K07258; EC 3.4.16.4]
dacB (BTQ_690): D-alanyl-D-alanine carboxypeptidase/D-alanyl-D-alanine-endopeptidase [K07259; EC 3.4.16.4, 3.4.21.-]
BTQ_3083: cytochrome c [K08738]
BTQ_3750: cytochrome c family protein [K08738]
cyt (BTQ_844): cytochrome c-552 [K08738]
BTQ_5214: metallo-beta-lactamase superfamily protein [K20257; EC 3.1.2.32]
BTQ_2109: SCP-2 sterol transfer family protein [K24843]

## Modules complete in this genome
Valine/isoleucine biosynthesis, pyruvate => valine / 2-oxobutanoate => isoleucine (M00019)
Serine biosynthesis, glycerate-3P => serine (M00020)
Shikimate pathway, phosphoenolpyruvate + erythrose-4P => chorismate (M00022)
Tryptophan biosynthesis, chorismate => tryptophan (M00023)
Phenylalanine biosynthesis, chorismate => phenylpyruvate => phenylalanine (M00024)
Tetrahydrofolate biosynthesis, GTP => THF (M00126)
Histidine biosynthesis, PRPP => histidine (M00026)
Ornithine biosynthesis, glutamate => ornithine (M00028)
De novo purine biosynthesis, PRPP + glutamine => IMP (M00048)
Adenine ribonucleotide biosynthesis, IMP => ADP,ATP (M00049)
Guanine ribonucleotide biosynthesis, IMP => GDP,GTP (M00050)
Pyrimidine ribonucleotide biosynthesis, UMP => UDP/UTP,CDP/CTP (M00052)
Deoxyribonucleotide biosynthesis, ADP/GDP/CDP/UDP => dATP/dGTP/dCTP/dUTP (M00053)
Leucine degradation, leucine => acetoacetate + acetyl-CoA (M00036)
beta-Oxidation, acyl-CoA synthesis (M00086)
CMP-KDO biosynthesis, ribulose-5P => CMP-KDO (M00063)
ADP-LDmanHep biosynthesis, sedoheptulose-7P => ADP-LDmanHep (M00064)
Cytochrome bd ubiquinol oxidase (M00153)
Tyrosine degradation, tyrosine => homogentisate (M00044)
Histidine degradation, histidine => N-formiminoglutamate => glutamate (M00045)
NADH:quinone oxidoreductase, prokaryotes (M00144)
Succinate dehydrogenase, prokaryotes (M00149)
Citrate cycle, first carbon oxidation, oxaloacetate => 2-oxoglutarate (M00010)
Citrate cycle, second carbon oxidation, 2-oxoglutarate => oxaloacetate (M00011)
Glyoxylate cycle (M00012)
Glycolysis, core module involving three-carbon compounds (M00002)
Gluconeogenesis, oxaloacetate => fructose-6P (M00003)
Pentose phosphate pathway (Pentose phosphate cycle) (M00004)
PRPP biosynthesis, ribose-5P => PRPP (M00005)
Pentose phosphate pathway, oxidative phase, glucose-6P => ribulose-5P (M00006)
Glycolysis (Embden-Meyerhof pathway), glucose => pyruvate (M00001)
NAD biosynthesis, aspartate => quinolinate => NAD (M00115)
Ubiquinone biosynthesis, prokaryotes, chorismate (+ polyprenyl-PP) => ubiquinol (M00117)
Glutathione biosynthesis, glutamate => glutathione (M00118)
Pantothenate biosynthesis, valine/L-aspartate => pantothenate (M00119)
Pentose phosphate pathway, non-oxidative phase, fructose-6P => ribose-5P (M00007)
Entner-Doudoroff pathway, glucose-6P => glyceraldehyde-3P + pyruvate (M00008)
Citrate cycle (TCA cycle, Krebs cycle) (M00009)
Lysine biosynthesis, succinyl-DAP pathway, aspartate => lysine (M00016)
Threonine biosynthesis, aspartate => homoserine => threonine (M00018)
Coenzyme A biosynthesis, pantothenate => CoA (M00120)
Heme biosynthesis, plants and bacteria, glutamate => heme (M00121)
Cobalamin biosynthesis, cobyrinate a,c-diamide => cobalamin (M00122)
Biotin biosynthesis, pimeloyl-ACP/CoA => biotin (M00123)
Acylglycerol degradation (M00098)
Assimilatory sulfate reduction, sulfate => H2S (M00176)
Cytochrome c oxidase, prokaryotes (M00155)
UDP-Glc biosynthesis, Glc => UDP-Glc (M00549)
Galactonate degradation, De Ley-Doudoroff pathway, galactonate => glycerate-3P (M00552)
Betaine biosynthesis, choline => betaine (M00555)
Glycine cleavage system (M00621)
Cytochrome o ubiquinol oxidase (M00417)
Assimilatory nitrate reduction, nitrate => ammonia (M00531)
Dissimilatory nitrate reduction, nitrate => ammonia (M00530)
Benzoate degradation, benzoate => catechol / methylbenzoate => methylcatechol (M00551)
Anthranilate degradation, anthranilate => catechol (M00637)
Catechol ortho-cleavage, catechol => 3-oxoadipate (M00568)
Isoleucine biosynthesis, threonine => 2-oxobutanoate => isoleucine (M00570)
F-type ATPase, prokaryotes and chloroplasts (M00157)
Phosphate acetyltransferase-acetate kinase pathway, acetyl-CoA => acetate (M00579)
Leucine biosynthesis, 2-oxoisovalerate => 2-oxoisocaproate (M00432)
Fatty acid biosynthesis, initiation (M00082)
Fatty acid biosynthesis, elongation (M00083)
CAM (Crassulacean acid metabolism), dark (M00168)
Pyruvate oxidation, pyruvate => acetyl-CoA (M00307)
beta-Oxidation (M00087)
Phosphatidylcholine (PC) biosynthesis, PE => PC (M00091)
Phosphatidylethanolamine (PE) biosynthesis, PA => PS => PE (M00093)
Arginine biosynthesis, ornithine => arginine (M00844)
dTDP-L-Rha biosynthesis, Glc-1P => dTDP-L-Rha (M00793)
Glycogen biosynthesis, glucose-1P => glycogen/starch (M00854)
Arginine succinyltransferase pathway, arginine => glutamate (M00879)
Lipoic acid biosynthesis, plants and bacteria, octanoyl-ACP => dihydrolipoyl-E2/H (M00881)
Molybdenum cofactor biosynthesis, GTP => molybdenum cofactor (M00880)
Pyrimidine deoxyribonucleotide biosynthesis, UDP => dTTP (M00938)
Betaine degradation, bacteria, betaine => pyruvate (M00975)
Hydroxyproline degradation, trans-4-hydroxy-L-proline => 2-oxoglutarate (M00948)
Proline degradation, proline => glutamate (M00970)
Guanine ribonucleotide degradation, GMP => Urate (M00959)
UDP-GlcNAc biosynthesis, prokaryotes, Fru-6P => UDP-GlcNAc (M00909)
Adenine ribonucleotide degradation, AMP => Urate (M00958)
Thiamine salvage pathway, HMP/HET => TMP (M00899)
Ubiquinone biosynthesis, O2-independent, prokaryotes, chorismate (+ polyprenyl-PP) => ubiquinol (M00989)
UDP-MurNAc biosynthesis, Fru-6P => UDP-MurNAc (M00995)
PreQ1 biosynthesis, GTP => 7-Aminomethyl-7-deazaguanine (M00988)
GDP-D-Rha4N biosynthesis, Fru-6P => GDP-D-Rha4N (M01006)
UDP-MurNAc biosynthesis, anhMurNAc => UDP-MurNAc (M00996)
Methylcitrate cycle (M00982)
GDP-Man biosynthesis, Fru-6P => GDP-Man (M01000)
GDP-6-deoxy-Tal biosynthesis, GDP-Man => GDP-6-deoxy-Tal (M01019)

## Related pathways
Glycolysis / Gluconeogenesis; Citrate cycle (TCA cycle); Pentose phosphate pathway; Pentose and glucuronate interconversions; Fructose and mannose metabolism; Galactose metabolism; Ascorbate and aldarate metabolism; Fatty acid biosynthesis; Fatty acid degradation; Steroid biosynthesis; Ubiquinone and other terpenoid-quinone biosynthesis; Oxidative phosphorylation; Arginine biosynthesis; Purine metabolism; Pyrimidine metabolism; Alanine, aspartate and glutamate metabolism; Glycine, serine and threonine metabolism; Monobactam biosynthesis; Cysteine and methionine metabolism; Valine, leucine and isoleucine degradation; Valine, leucine and isoleucine biosynthesis; Lysine biosynthesis; Lysine degradation; Penicillin and cephalosporin biosynthesis; Arginine and proline metabolism; Carbapenem biosynthesis; Histidine metabolism; Tyrosine metabolism; Phenylalanine metabolism; Chlorocyclohexane and chlorobenzene degradation; Benzoate degradation; Fluorobenzoate degradation; Tryptophan metabolism; Phenylalanine, tyrosine and tryptophan biosynthesis; Novobiocin biosynthesis; Phenazine biosynthesis; beta-Alanine metabolism; Taurine and hypotaurine metabolism; Phosphonate and phosphinate metabolism; Selenocompound metabolism; Cyanoamino acid metabolism; D-Amino acid metabolism; Glutathione metabolism; Starch and sucrose metabolism; Other glycan degradation; Amino sugar and nucleotide sugar metabolism; Streptomycin biosynthesis; Polyketide sugar unit biosynthesis; Acarbose and validamycin biosynthesis; Lipopolysaccharide biosynthesis; O-Antigen nucleotide sugar biosynthesis; Exopolysaccharide biosynthesis; Peptidoglycan biosynthesis; Teichoic acid biosynthesis; Glycerolipid metabolism; Inositol phosphate metabolism; Glycerophospholipid metabolism; alpha-Linolenic acid metabolism; Sphingolipid metabolism; Pyruvate metabolism; Dioxin degradation; Xylene degradation; Toluene degradation; Chloroalkane and chloroalkene degradation; Naphthalene degradation; Aminobenzoate degradation; Glyoxylate and dicarboxylate metabolism; Nitrotoluene degradation; Propanoate metabolism; Styrene degradation; Butanoate metabolism; C5-Branched dibasic acid metabolism; One carbon pool by folate; Methane metabolism; Carbon fixation in photosynthetic organisms; Thiamine metabolism; Riboflavin metabolism; Vitamin B6 metabolism; Nicotinate and nicotinamide metabolism; Pantothenate and CoA biosynthesis; Biotin metabolism; Lipoic acid metabolism; Folate biosynthesis; Atrazine degradation; Porphyrin metabolism; Terpenoid backbone biosynthesis; Limonene degradation; Carotenoid biosynthesis; Pinene, camphor and geraniol degradation; Sesquiterpenoid and triterpenoid biosynthesis; Nitrogen metabolism; Sulfur metabolism; Caprolactam degradation; Degradation of flavonoids; Biosynthesis of various other secondary metabolites; Biosynthesis of various antibiotics; Biosynthesis of various plant secondary metabolites; Biosynthesis of unsaturated fatty acids; Biosynthesis of siderophore group nonribosomal peptides
